One subsystem of 104628.50 (emmamglass/ProbioticsAndWomensHealth), a genome-scale metabolic model of Helicobacter suis: 12 reactions and 15 genes.
The model file names no subsystems; reactions are grouped by the subsystem or pathway that their identifiers have in BiGG, VMH, KEGG or MetaCyc, so a group may be only a fragment of its pathway.
Gene identifiers with a prefix, such as hbi:HBZC1_12160, appear to be sequence matches in KEGG and can belong to other species.

1. ASNN, EC 3.5.1.1, 3.5.1.38
   L-Asparagine + H2O => NH3 + L-Aspartate  (cytosol)
   Genes: hbi:HBZC1_12160 or hfe:HFELIS_03430

2. 2-oxoglutarate-glutamate aminotransferase, EC 2.6.1.1
   2-Oxoglutarate + L-Aspartate <=> L-Glutamate + Oxaloacetate  (cytosol)
   Genes: hbi:HBZC1_01580

3. Glucosamine--Fructose-6-Phosphate Aminotransferase (Isomerizing), EC 2.6.1.16
   L-Glutamine + D-fructose-6-phosphate <=> D-Glucosamine phosphate + L-Glutamate  (cytosol)
   Genes: hfe:HFELIS_11450

4. GOGAT, EC 1.4.1.13
   NADP + 2 L-Glutamate <=> NADPH + 2-Oxoglutarate + L-Glutamine + H+  (cytosol)
   Genes: fia:NA23_10135

5. Glutamate Dehydrogenase 2, EC 1.4.1.3, 1.4.1.4
   H2O + NADP + L-Glutamate <=> NADPH + NH3 + 2-Oxoglutarate + H+  (cytosol)
   Genes: fia:NA23_10135 or hbi:HBZC1_13950

6. GLUN, EC 3.5.1.2, 3.5.1.38, 6.3.5.4
   H2O + L-Glutamine => NH3 + L-Glutamate  (cytosol)
   Genes: hbi:HBZC1_00100 or hhm:BN341_6920 or haxi:HAALTHF_04080n or hbi:HBZC1_01970

7. (S)-1-Pyrroline-5-Carboxylate:Nadp+ Oxidoreductase, EC 1.5.1.12
   1-Pyrroline-5-carboxylate + 2 H2O + NADP <=> NADPH + L-Glutamate + H+  (cytosol)
   Genes: hhm:BN341_2860

8. 1-Pyrroline-5-Carboxylate Dehydrogenase, EC 1.5.1.12
   2 H2O + NAD + 1-Pyrroline-5-carboxylate <=> NADH + L-Glutamate + H+  (cytosol)
   Genes: hhm:BN341_2860

9. Glutamate-Ammonia Ligase, EC 6.3.1.2
   ATP + NH3 + L-Glutamate => ADP + Phosphate + L-Glutamine + H+  (cytosol)
   Genes: hhm:BN341_8040

10. L-Aspartate ammonia-lyase, EC 3.5.1.38, 4.3.1.1
   L-Aspartate <=> NH3 + Fumarate  (cytosol)
   Genes: hbi:HBZC1_16510

11. Alanine--Glyoxylate Aminotransferase, EC 2.6.1.44
   L-Alanine + Glyoxalate <=> Pyruvate + Glycine  (cytosol)
   Genes: nmv:NITMOv2_1039

12. L-Alanine:NAD+ oxidoreductase (deaminating), EC 1.4.1.1
   H2O + NAD + L-Alanine <=> NADH + NH3 + Pyruvate + H+  (cytosol)
   Genes: hfe:HFELIS_11490

Genes: hfe:HFELIS_11450, hbi:HBZC1_00100, hhm:BN341_6920, haxi:HAALTHF_04080n, hbi:HBZC1_01970, fia:NA23_10135, hbi:HBZC1_13950, hbi:HBZC1_12160, hfe:HFELIS_03430, nmv:NITMOv2_1039, hhm:BN341_2860, hbi:HBZC1_01580, hhm:BN341_8040, hfe:HFELIS_11490, hbi:HBZC1_16510

Subsystem: Alanine, aspartate and glutamate metabolism